One subsystem of Lactobacillus_coryniformis_subsp_coryniformis_CECT_5711 (opencobra/cobratoolbox), a genome-scale metabolic model of Loigolactobacillus coryniformis: 18 reactions and 16 genes.

- Carbamoyl phosphate + N(2)-acetyl-L-ornithine => phosphate + N-Acetyl-L-citrulline in the cytosol. N-acetylornithine carbamoyltransferase, encoded by g.25201.CDS.1759.
- N(2)-acetyl-L-ornithine + 2-Oxoglutarate <=> L-glutamate(1-) + 2-acetamido-5-oxopentanoate in the cytosol. acetylornithine transaminase (EC 2.6.1.11), encoded by g.25201.CDS.606.
- ATP + L-glutamate(1-) => ADP + L-Glutamate 5-phosphate in the cytosol. glutamate 5-kinase (EC 2.7.2.11), encoded by g.25201.CDS.1684.
- H+ + NADPH + L-Glutamate 5-phosphate <=> NADP+ + phosphate + L-Glutamate 5-semialdehyde in the cytosol. Glutamate-5-semialdehyde dehydrogenase, reversible, encoded by g.25201.CDS.1037.
- L-glutamate(1-) + N(2)-acetyl-L-ornithine <=> N-acetyl-L-glutamate(2-) + Ornithine in the cytosol. ornithine transacetylase (EC 2.3.1.35), encoded by g.25201.CDS.623.
- ATP + N-acetyl-L-glutamate(2-) => N-acetyl-L-gamma-glutamyl phosphate(3-) + ADP in the cytosol. acetylglutamate kinase (EC 2.7.2.8), encoded by g.25201.CDS.220 or g.25201.CDS.220.
- Ornithine + Succinate => H2O + N2-Succinyl-L-ornithine in the cytosol. putative succinylornthine synthesis (hypothetical reaction), no gene assigned.
- Carbamoyl phosphate + N2-Succinyl-L-ornithine => phosphate + N-succinyl-L-citrulline in the cytosol. N-succinyl-L-ornithine transcarbamylase, no gene assigned.
- H2O + N-succinyl-L-citrulline => H+ + L-citrulline + Succinate in the cytosol. N-succinyl-L-citrulline desuccinylase (spontaneous), no gene assigned.
- H2O + 3 H+ + Allophanate => 2 CO2 + 2 Ammonium in the cytosol. allophanate hydrolase (EC 3.5.1.54), encoded by g.25201.CDS.2608 and g.25201.CDS.2327.
- 2-Oxoglutarate + erythro-4-hydroxy-L-glutamate(1-) => L-glutamate(1-) + 4-hydroxy-2-oxoglutarate(2-) in the cytosol. L-erythro-4-Hydroxyglutamate:2-oxoglutarate aminotransferase (EC 2.6.1.23), encoded by g.25201.CDS.462 or g.25201.CDS.1972 or g.25201.CDS.1660 or g.25201.CDS.362.
- H2O + NADP+ + gamma-glutamyl-gamma-butyraldehyde <=> 2 H+ + NADPH + gamma-glutamyl-gamma aminobutyric acid in the cytosol. gamma-glutamyl-gamma aminobutyric acid dehydrogenase (EC 1.2.1.-), encoded by g.25201.CDS.2193.
- H2O + NAD+ + gamma-glutamyl-gamma-butyraldehyde <=> 2 H+ + NADH + gamma-glutamyl-gamma aminobutyric acid in the cytosol. Gamma-glutamyl-gamma aminobutyric acid dehydrogenase, NAD, encoded by g.25201.CDS.2193.
- H2O + 5-Methylthioadenosine => Adenine + 5-Methylthio-D-ribose in the cytosol. methylthioadenosine nucleosidase (EC 3.2.2.16, 3.2.2.9), encoded by g.25201.CDS.317 and g.25201.CDS.317.
- NADP+ + L-proline <=> 2 H+ + NADPH + 1-Pyrroline-5-carboxylate in the cytosol. L-ProlineNADP+ 5-oxidoreductase, encoded by g.25201.CDS.2128.
- NAD+ + L-proline => 2 H+ + NADH + 1-Pyrroline-5-carboxylate in the cytosol. L-ProlineNAD+ 5-oxidoreductase (EC 1.5.1.2, 1.5.99.8), encoded by g.25201.CDS.2128.
- Acetyl-CoA + Spermidine => H+ + CoA + N(1)-acetylspermidinium(2+) in the cytosol. Spermidine acetyltransferase (EC 2.3.1.57), encoded by g.25201.CDS.1343.
- Acetyl-CoA + Spermidine => H+ + CoA + N(8)-acetylspermidinium(2+) in the cytosol. Spermidine acetyltransferase (N8) (EC 2.3.1.57, 2.6.1.29), encoded by g.25201.CDS.1343.

Genes: g.25201.CDS.220, g.25201.CDS.1759, g.25201.CDS.606, g.25201.CDS.2608, g.25201.CDS.2327, g.25201.CDS.462, g.25201.CDS.1972, g.25201.CDS.1660, g.25201.CDS.362, g.25201.CDS.1037, g.25201.CDS.2193, g.25201.CDS.1684, g.25201.CDS.317, g.25201.CDS.623, g.25201.CDS.2128, g.25201.CDS.1343

Subsystem: Arginine and Proline Metabolism